Sphingolipid metabolism in Zygosaccharomyces rouxii (strain ATCC 2623 / CBS 732 / NBRC 1130 / NCYC 568 / NRRL Y-229)
Subsystem of Path2Models BMID000000140682, a genome-scale metabolic model of Zygosaccharomyces rouxii (strain ATCC 2623 / CBS 732 / NBRC 1130 / NCYC 568 / NRRL Y-229). It holds 14 reactions and 10 genes.
The model assigns no subsystems; reactions are grouped by the KEGG pathway of their KEGG reaction, so a group may be only a fragment of its pathway. Arrows are two-way because the pipeline did not curate directions.

1. acyl-CoA: phytosphingosine N-acyltransferase, EC 2.3.1.24
   CoA + N-acyl-4-hydroxysphinganine ⇌ acyl-CoA + 4-hydroxysphinganine  (intracellular)
   Genes: ZYRO0B01276g

2. acyl-CoA:sphingosine N-acyltransferase, EC 2.3.1.24
   H(+) + CoA + N-acyl-sphinganine ⇌ sphinganine + acyl-CoA  (intracellular)
   Genes: ZYRO0B01276g

3. N-acylsphingosine amidohydrolase, EC 3.5.1.23
   H2O + N-acyl-sphinganine ⇌ sphinganine + fatty acid anion  (intracellular)
   Genes: ZYRO0A13442g

4. Phytoceramide amidohydrolase, EC 3.5.1.23
   H2O + N-acyl-4-hydroxysphinganine ⇌ fatty acid anion + 4-hydroxysphinganine  (intracellular)
   Genes: ZYRO0B01276g

5. Sphinganine, NADPH: oxygen oxidoreductase (4-hydroxylating), EC 1.14.-.-, 1.14.13.169
   H2O + NADP(+) + 4-hydroxysphinganine ⇌ H(+) + sphinganine + dioxygen + NADPH  (intracellular)
   Genes: ZYRO0G17006g

6. R06519, EC 1.14.-.-
   AH2 + dioxygen + N-acyl-sphinganine ⇌ N-acylsphingosine + 2 H2O + an oxidized electron acceptor  (intracellular)
   Genes: ZYRO0E06798g

7. Dihydroceramide, NADPH: oxygen oxidoreductase (4-hydroxylating)
   H2O + NADP(+) + N-acyl-4-hydroxysphinganine ⇌ H(+) + dioxygen + NADPH + N-acyl-sphinganine  (intracellular)
   Genes: ZYRO0G17006g

8. Sphinganine:NADP+ 3-oxidoreductase, EC 1.1.1.102
   H(+) + 3-dehydro-D-sphinganine + NADPH ⇌ sphinganine + NADP(+)  (intracellular)
   Genes: ZYRO0G20768g

9. ATP:sphinganine 1-phosphotransferase, EC 2.7.1.91
   H(+) + (2S,3R)-2-azaniumyl-3-hydroxyoctadecyl phosphate + ADP ⇌ ATP + sphinganine  (intracellular)
   Genes: ZYRO0C07084g

10. Palmitoyl-CoA:L-serine C-palmitoyltransferase (decarboxylating), EC 2.3.1.50
   H(+) + L-serine + palmitoyl-CoA ⇌ CoA + CO(2) + 3-dehydro-D-sphinganine  (intracellular)
   Genes: ZYRO0D07282g or ZYRO0G09152g

11. Sphinganine-1-phosphate pamlmitaldehyde-lyase, EC 4.1.2.27
   (2S,3R)-2-azaniumyl-3-hydroxyoctadecyl phosphate ⇌ phosphoethanolamine + hexadecanal  (intracellular)
   Genes: ZYRO0G16918g

12. sphingosine-1-phosphate palmitaldehyde-lyase (phosphoethanolamine-forming), EC 4.1.2.-, 4.1.2.27
   trans-hexadec-2-enal + phosphoethanolamine ⇌ sphingosine 1-phosphate  (intracellular)
   Genes: ZYRO0G16918g

13. ATP:sphingosine 1-phosphotransferase, EC 2.7.1.91
   H(+) + sphingosine 1-phosphate + ADP ⇌ sphingosine(1+) + ATP  (intracellular)
   Genes: ZYRO0C07084g

14. Sulfatide sulfohydrolase, EC 3.1.6.1, 3.1.6.8
   2 H(+) + D-galactosyl-N-acylsphingosine + sulfate ⇌ galactosylceramide sulfate + H2O  (intracellular)
   Genes: ZYRO0G03476g

Genes: ZYRO0A13442g, ZYRO0B01276g, ZYRO0E06798g, ZYRO0G17006g, ZYRO0D07282g, ZYRO0G09152g, ZYRO0G20768g, ZYRO0C07084g, ZYRO0G16918g, ZYRO0G03476g